# Cardiolipin Biosynthesis CL(i-12:0/14:0/i-15:0/i-16:0) (SMP0676010)

Organism: Rattus norvegicus
Category: Metabolite Pathway / Metabolic
Propagated by homology from SMP0231162

## Description
Cardiolipin (CL) is an important component of the inner mitochondrial membrane where it constitutes about 20% of the total lipid composition. It is essential for the optimal function of numerous enzymes that are involved in mitochondrial energy metabolism (Wikipedia). Cardiolipin biosynthesis occurs mainly in the mitochondria, but there also exists an alternative synthesis route for CDP-diacylglycerol that takes place in the endoplasmic reticulum. This second route may supplement this pathway. All membrane-localized enzymes are coloured dark green in the image. First, dihydroxyacetone phosphate (or glycerone phosphate) from glycolysis is used by the cytosolic enzyme glycerol-3-phosphate dehydrogenase [NAD(+)] to synthesize sn-glycerol 3-phosphate. Second, the mitochondrial outer membrane enzyme glycerol-3-phosphate acyltransferase esterifies an acyl-group to the sn-1 position of sn-glycerol 3-phosphate to form 1-acyl-sn-glycerol 3-phosphate (lysophosphatidic acid or LPA). Third, the enzyme 1-acyl-sn-glycerol-3-phosphate acyltransferase converts LPA into phosphatidic acid (PA or 1,2-diacyl-sn-glycerol 3-phosphate) by esterifying an acyl-group to the sn-2 position of the glycerol backbone. PA is then transferred to the inner mitochondrial membrane to continue cardiolipin synthesis. Fourth, magnesium-dependent phosphatidate cytidylyltransferase catalyzes the conversion of PA into CDP-diacylglycerol. Fifth, CDP-diacylglycerol--glycerol-3-phosphate 3-phosphatidyltransferase synthesizes phosphatidylglycerophosphate (PGP). Sixth, phosphatidylglycerophosphatase and protein-tyrosine phosphatase dephosphorylates PGP to form phosphatidylglycerol (PG). Last, cardiolipin synthase catalyzes the synthesis of cardiolipin by transferring a phosphatidyl group from a second CDP-diacylglycerol to PG. It requires a divalent metal cation cofactor.

## References
PMID 15057822, PMID 22673903, PMID 15489334, PMID 15632090